Pyruvate metabolism in Roseburia hominis A2-183
Subsystem of KBase model GCF_000225345.1, a genome-scale metabolic model of Roseburia hominis A2-183. It holds 10 reactions and 12 genes.
The model file names no subsystems; reactions are grouped by the subsystem or pathway that their identifiers have in BiGG, VMH, KEGG or MetaCyc, so a group may be only a fragment of its pathway.

1. (S)-Lactate:ferricytochrome-c 2-oxidoreductase (rxn00145_c0), EC 1.1.2.3
   2 Cytochrome c3+ + L-Lactate ⇌ Pyruvate + 2 H+ + 2 Cytochrome c2+  (cytosol)
   Genes: RHOM_RS15425
   KEGG R00196

2. (R)-Lactate:ferricytochrome-c 2-oxidoreductase (rxn00146_c0), EC 1.1.2.4
   2 Cytochrome c3+ + D-Lactate ⇌ Pyruvate + 2 H+ + 2 Cytochrome c2+  (cytosol)
   Genes: RHOM_RS11090
   KEGG R00197

3. (R)-Lactate:NAD+ oxidoreductase (rxn00500_c0), EC 1.1.1.28
   NAD + D-Lactate ⇌ NADH + Pyruvate + H+  (cytosol)
   Genes: RHOM_RS11090
   KEGG R00704

4. ATP:pyruvate,phosphate phosphotransferase (rxn00151_c0), EC 2.7.9.1
   ATP + Phosphate + Pyruvate ⇌ PPi + AMP + Phosphoenolpyruvate + 2 H+  (cytosol)
   Genes: ppdK
   KEGG R00206

5. phosphate:oxaloacetate carboxy-lyase (adding phosphate;phosphoenolpyruvate-forming) (rxn00251_c0), EC 4.1.1.31
   H2O + CO2 + Phosphoenolpyruvate → Phosphate + Oxaloacetate + H+  (cytosol)
   KEGG R00345

6. oxaloacetate carboxy-lyase (pyruvate-forming) (rxn00162_c0), EC 1.1.1.38, 1.1.1.40, 4.1.1.112
   Oxaloacetate + H+ → CO2 + Pyruvate  (cytosol)
   Genes: (RHOM_RS08205 and RHOM_RS08195) or RHOM_RS08200
   KEGG R00217

7. Acetyl-CoA:formate C-acetyltransferase (rxn00157_c0), EC 2.3.1.54
   Acetyl-CoA + Formate ⇌ CoA + Pyruvate  (cytosol)
   Genes: pflB or pflA
   KEGG R00212

8. Acetyl phosphate phosphohydrolase (rxn00227_c0), EC 3.6.1.7
   H2O + Acetylphosphate → Phosphate + Acetate + H+  (cytosol)
   Genes: RHOM_RS13975
   KEGG R00317

9. (S)-Malate:NADP+ oxidoreductase(oxaloacetate-decarboxylating) (rxn00161_c0), EC 1.1.1.40
   NADP + L-Malate → NADPH + CO2 + Pyruvate  (cytosol)
   Genes: RHOM_RS09385
   KEGG R00216

10. (R)-S-Lactoylglutathione hydrolase (rxn01274_c0), EC 3.1.2.6
   H2O + (R)-S-Lactoylglutathione → GSH + H+ + D-Lactate  (cytosol)
   Genes: RHOM_RS09300 and RHOM_RS11345
   KEGG R01736

Genes: RHOM_RS11090, RHOM_RS08205, RHOM_RS08195, RHOM_RS08200, RHOM_RS15425, ppdK, RHOM_RS13975, RHOM_RS09385, RHOM_RS09300, RHOM_RS11345, pflB, pflA